One subsystem of Path2Models BMID000000141984, a genome-scale metabolic model of Mycobacterium tuberculosis KZN 4207: 12 reactions and 72 genes.
The model assigns no subsystems; reactions are grouped by the KEGG pathway of their KEGG reaction, so a group may be only a fragment of its pathway. Arrows are two-way because the pipeline did not curate directions.

1. (S)-3-Hydroxybutanoyl-CoA:NAD+ oxidoreductase, EC 1.1.1.157, 1.1.1.211, 1.1.1.35
   H(+) + NADH(2-) + acetoacetyl-CoA(4-) ⇌ (S)-3-hydroxybutanoyl-CoA(4-) + NAD(+)  (intracellular)
   Genes: TBSG_03150 or TBSG_00475 or TBSG_02292
   KEGG R01975

2. (S)-3-Hydroxybutanoyl-CoA hydro-lyase, EC 4.2.1.-, 4.2.1.116, 4.2.1.17, 4.2.1.55
   H2O + crotonoyl-CoA(4-) ⇌ (S)-3-hydroxybutanoyl-CoA(4-)  (intracellular)
   Genes: TBSG_00225 or TBSG_00461 or TBSG_00645 or TBSG_00690 or TBSG_00692 or TBSG_00935 or TBSG_01150 or TBSG_01305 or TBSG_01498 or TBSG_02067 or TBSG_02521 or TBSG_02856 or TBSG_02857 or TBSG_02933 or TBSG_02934 or TBSG_03037 or TBSG_03104 or TBSG_03150 or TBSG_03447 or TBSG_03448 or TBSG_03582 or TBSG_03616 or TBSG_03844 or MetaCyc_GH4Y_228_MONOMER or MetaCyc_GH4Y_465_MONOMER or MetaCyc_GH4Y_650_MONOMER or MetaCyc_GH4Y_698_MONOMER or MetaCyc_GH4Y_700_MONOMER or MetaCyc_GH4Y_949_MONOMER or MetaCyc_GH4Y_1167_MONOMER or MetaCyc_GH4Y_1322_MONOMER or MetaCyc_GH4Y_1521_MONOMER or MetaCyc_GH4Y_2097_MONOMER or MetaCyc_GH4Y_2553_MONOMER or MetaCyc_GH4Y_2893_MONOMER or MetaCyc_GH4Y_2894_MONOMER or MetaCyc_GH4Y_2898_MONOMER or MetaCyc_GH4Y_2899_MONOMER or MetaCyc_GH4Y_2970_MONOMER or MetaCyc_GH4Y_2971_MONOMER or MetaCyc_GH4Y_3077_MONOMER or MetaCyc_GH4Y_3145_MONOMER or MetaCyc_GH4Y_3489_MONOMER or MetaCyc_GH4Y_3624_MONOMER or MetaCyc_GH4Y_3658_MONOMER or MetaCyc_GH4Y_3892_MONOMER
   KEGG R03026

3. Acetyl-CoA:acetyl-CoA C-acetyltransferase, EC 2.3.1.16, 2.3.1.9
   CoA + acetoacetyl-CoA(4-) ⇌ 2 acetyl-CoA(4-)  (intracellular)
   Genes: TBSG_00248 or TBSG_02138 or TBSG_02669 or TBSG_02863 or TBSG_02929 or TBSG_03095 or TBSG_03151 or TBSG_03589 or TBSG_03612 or TBSG_03622
   KEGG R00238

4. 3-(indol-3-yl)pyruvate carboxy-lyase [(2-indol-3-yl)acetaldehyde-forming], EC 4.1.1.43, 4.1.1.74
   H(+) + 3-(indol-3-yl)pyruvate ⇌ CO(2) + indole-3-acetaldehyde  (intracellular)
   Genes: TBSG_03157
   KEGG R01974

5. Glutaryl-CoA:(acceptor) 2,3-oxidoreductase (decarboxylating), EC 1.3.8.6, 1.3.99.7
   CO(2) + crotonoyl-CoA(4-) + a reduced electron-transfer flavoprotein ⇌ Electron-transferring flavoprotein + glutaryl-CoA(5-)  (intracellular)
   Genes: TBSG_00404
   KEGG R02488

6. Tryptamine:oxygen oxidoreductase(deaminating), EC 1.4.3.21, 1.4.3.22, 1.4.3.4
   H(+) + H2O + dioxygen + tryptaminium ⇌ H(+) + NH4(+) + hydrogen peroxide + indole-3-acetaldehyde  (intracellular)
   Genes: TBSG_03235
   KEGG R02173

7. 5-Hydroxykynurenamine:oxygen oxidoreductase(deaminating)(flavin-containing), EC 1.4.3.4
   H2O + 5-hydroxykynurenamine + dioxygen ⇌ NH4(+) + H2O + hydrogen peroxide + quinoline-4,6-diol  (intracellular)
   Genes: TBSG_03235
   KEGG R04908

8. 3-Hydroxykynurenamine:oxygen oxidoreductase(deaminating)(flavin-containing), EC 1.4.3.4
   dioxygen + 3-Hydroxykynurenamine ⇌ NH4(+) + hydrogen peroxide + quinoline-4,8-diol  (intracellular)
   Genes: TBSG_03235
   KEGG R04907

9. 5-Hydroxytryptamine:oxygen oxidoreductase(deaminating)(flavin-containing), EC 1.4.3.21, 1.4.3.22, 1.4.3.4
   H(+) + H2O + serotonin + dioxygen ⇌ H(+) + (5-hydroxyindol-3-yl)acetaldehyde + NH4(+) + hydrogen peroxide  (intracellular)
   Genes: TBSG_03235
   KEGG R02908

10. Indole-3-acetamide amidohydrolase, EC 3.5.1.4
   H2O + indole-3-acetamide ⇌ NH4(+) + indole-3-acetate  (intracellular)
   Genes: TBSG_01092 or TBSG_01621 or TBSG_02732 or TBSG_03240 or TBSG_03449 or MetaCyc_GH4Y_1109_MONOMER or MetaCyc_GH4Y_1647_MONOMER or MetaCyc_GH4Y_2769_MONOMER or MetaCyc_GH4Y_3281_MONOMER or MetaCyc_GH4Y_3491_MONOMER
   KEGG R03096

11. R02670, EC 1.11.1.21, 1.11.1.6
   2 H(+) + 2 hydrogen peroxide + 2 superoxide + Cinnavalininate ⇌ 2 3-hydroxyanthranilate + 4 dioxygen  (intracellular)
   Genes: TBSG_02094
   KEGG R02670

12. R04293
   H2O + quinolinate(2-) ⇌ cis,cis-2-amino-3-(3-oxoprop-1-enyl)but-2-enedioate  (intracellular)
   KEGG R04293

Subsystem: Tryptophan metabolism